Benzoxazinoid biosynthesis in Vibrio cholerae O1 str. 2010EL-1786
Subsystem of Path2Models BMID000000140810, a genome-scale metabolic model of Vibrio cholerae O1 str. 2010EL-1786. It holds 1 reaction and 1 gene.
The model assigns no subsystems; reactions are grouped by the KEGG pathway of their KEGG reaction, so a group may be only a fragment of its pathway. Arrows are two-way because the pipeline did not curate directions.

reaction | equation | compartment | EC | gene rule | PMID
MNXR5141_i: (1S,2R)-1-C-(indol-3-yl)glycerol 3-phosphate D-glyceraldehyde-3-phosphate-lyase | indole + D-glyceraldehyde 3-phosphate ⇌ (1S,2R)-1-C-(indol-3-yl)glycerol 3-phosphate(2-) | intracellular | 4.1.2.8, 4.2.1.20 | Vch1786_I0673 | -